Pathway: Degradation of aromatic compounds - Staphylococcus taiwanensis
KEGG pathway stas01220
Organism: Staphylococcus taiwanensis (Prokaryotes > Bacteria > Bacilli > Staphylococcus)
The steps and any description are KEGG's general ones. This genome's genes are matched to them by orthology.
Class: Pathway map

## Reactions
* Catechol => 2-Hydroxymuconate semialdehyde. Catechol + Oxygen <=> 2-Hydroxymuconate semialdehyde (R00816, EC 1.13.11.2). Catalysed by catechol 2,3-dioxygenase: HYI43_02570, HYI43_08005.
* 2-Hydroxymuconate <=> gamma-Oxalocrotonate (R03966, EC 5.3.2.6). Catalysed by 4-oxalocrotonate tautomerase: HYI43_07175.
* 2-Hydroxy-2,4-pentadienoate => 4-Hydroxy-2-oxopentanoate. 2-Hydroxy-2,4-pentadienoate + H2O <=> 4-Hydroxy-2-oxopentanoate (R02601, EC 4.2.1.80). Catalysed by 2-keto-4-pentenoate hydratase: HYI43_11830.
* 4-Methylcatechol => 2-Hydroxy-5-methyl-cis,cis-muconic semialdehyde. 4-Methylcatechol + Oxygen <=> 2-Hydroxy-5-methyl-cis,cis-muconic semialdehyde (R05295, EC 1.13.11.2). Catalysed by catechol 2,3-dioxygenase: HYI43_02570, HYI43_08005.
* 2-Hydroxy-5-methyl-cis,cis-muconate <=> 2-Oxo-5-methyl-cis-muconate (R05389, EC 5.3.2.6). Catalysed by 4-oxalocrotonate tautomerase: HYI43_07175.
* 2,3-Dihydroxytoluene => 2-Hydroxy-6-keto-2,4-heptadienoate. 2,3-Dihydroxytoluene + Oxygen <=> 2-Hydroxy-6-keto-2,4-heptadienoate (R04089, EC 1.13.11.2). Catalysed by catechol 2,3-dioxygenase: HYI43_02570, HYI43_08005.
* 3-Vinylcatechol => 2-Hydroxy-6-oxoocta-2,4,7-trienoate. 3-Vinylcatechol + Oxygen <=> 2-Hydroxy-6-oxoocta-2,4,7-trienoate (R05404, EC 1.13.11.2). Catalysed by catechol 2,3-dioxygenase: HYI43_02570, HYI43_08005.
* 1-Hydroxymethylnaphthalene => 1-Naphthaldehyde. 1-Hydroxymethylnaphthalene + NAD+ <=> 1-Naphthaldehyde + NADH + H+ (R06917, EC 1.1.1.1). Catalysed by alcohol dehydrogenase, propanol-preferring: adhP (HYI43_10705).
* (2-Naphthyl)methanol => 2-Naphthaldehyde. (2-Naphthyl)methanol + NAD+ <=> 2-Naphthaldehyde + NADH + H+ (R06927, EC 1.1.1.1). Catalysed by alcohol dehydrogenase, propanol-preferring: adhP.
